Phenylalanine, tyrosine and tryptophan biosynthesis in Anaerostipes hadrus
Subsystem of 649756.0 (lanl/friendlyNets), a genome-scale metabolic model of Anaerostipes hadrus. It holds 21 reactions and 18 genes.
The model file names no subsystems; reactions are grouped by the subsystem or pathway that their identifiers have in BiGG, VMH, KEGG or MetaCyc, so a group may be only a fragment of its pathway.

- Shikimate + ATP => 3-phosphoshikimate + ADP + H+ in the cytosol. ATP:shikimate 3-phosphotransferase (EC 2.7.1.71), encoded by CBL37301.1 or CBL38170.1.
- Phosphoenolpyruvate + 3-phosphoshikimate <=> Phosphate + 5-O--1-Carboxyvinyl-3-phosphoshikimate in the cytosol. Phosphoenolpyruvate:3-phosphoshikimate 5-O-(1-carboxyvinyl)-transferase (EC 2.5.1.19), encoded by CBL38582.1.
- 5-O--1-Carboxyvinyl-3-phosphoshikimate => Phosphate + Chorismate in the cytosol. 5-O-(1-Carboxyvinyl)-3-phosphoshikimate phosphate-lyase (chorismate-forming) (EC 4.2.3.5), encoded by CBL39500.1.
- Chorismate + L-Glutamine => Anthranilate + Pyruvate + L-Glutamate + H+ in the cytosol. Chorismate pyruvate-lyase (amino-accepting) (EC 4.1.3.27), encoded by CBL39402.1 and CBL38105.1.
- Anthranilate + PRPP => PPi + H+ + N-5-phosphoribosyl-anthranilate in the cytosol. N-(5-Phospho-D-ribosyl)anthranilate:pyrophosphate phosphoribosyl-transferase (EC 2.4.2.18), encoded by CBL39403.1.
- N-5-phosphoribosyl-anthranilate <=> 1-(2-carboxyphenylamino)-1-deoxyribulose 5-phosphate in the cytosol. N-(5-Phospho-beta-D-ribosyl)anthranilate ketol-isomerase (EC 5.3.1.24), encoded by CBL39405.1.
- H+ + 1-(2-carboxyphenylamino)-1-deoxyribulose 5-phosphate => H2O + CO2 + Indoleglycerol phosphate in the cytosol. 1-(2-Carboxyphenylamino)-1-deoxy-D-ribulose-5-phosphate carboxy-lyase(cyclizing) (EC 4.1.1.48), encoded by CBL39404.1.
- Indoleglycerol phosphate <=> Glyceraldehyde3-phosphate + indol in the cytosol. (1S,2R)-1-C-(indol-3-yl)glycerol 3-phosphate D-glyceraldehyde-3-phosphate-lyase (EC 4.1.2.8, 4.2.1.20), encoded by CBL39406.1 and CBL39407.1.
- L-Serine + indol => L-Tryptophan + H2O in the cytosol. L-serine hydro-lyase (adding indole; L-tryptophan-forming) (EC 4.2.1.122, 4.2.1.20), encoded by CBL39406.1 and CBL39407.1.
- Chorismate => Prephenate in the cytosol. Chorismate pyruvatemutase (EC 5.4.99.5), encoded by CBL38022.1 or CBL38022.1 or CBL38170.1.
- NAD + Prephenate => NADH + p-hydroxyphenylpyruvate + CO2 in the cytosol. Prephenate:NAD+ oxidoreductase(decarboxylating) (EC 1.3.1.12), encoded by CBL38582.1 or CBL38581.1.
- NADP + Prephenate => NADPH + CO2 + p-hydroxyphenylpyruvate in the cytosol. Prephenate:NADP+ oxidoreductase(decarboxylating) (EC 1.3.1.13), encoded by CBL38581.1.
- H+ + Prephenate => Phenylpyruvate + H2O + CO2 in the cytosol. prephenate hydro-lyase (decarboxylating; phenylpyruvate-forming) (EC 4.2.1.51, 4.2.1.91), encoded by CBL38022.1 or CBL38022.1 or CBL38170.1.
- NH3 + Chorismate => H2O + Pyruvate + H+ + Anthranilate in the cytosol. chorismate pyruvate-lyase (amino-accepting; anthranilate-forming) (EC 4.1.3.27), encoded by CBL39402.1 and CBL38105.1.
- NADP + Shikimate <=> 3-Dehydroshikimate + NADPH + H+ in the cytosol. Shikimate:NADP+ 3-oxidoreductase (EC 1.1.1.25, 1.1.1.282), encoded by CBL38163.1.
- NAD + Shikimate <=> NADH + H+ + 3-Dehydroshikimate in the cytosol. shikimate:NAD+ 3-oxidoreductase (EC 1.1.1.-, 1.1.1.282), encoded by CBL38163.1.
- Quinate + NAD <=> NADH + H+ + 5-Dehydroquinate in the cytosol. L-quinate:NAD+ 3-oxidoreductase (EC 1.1.1.24, 1.1.1.282), encoded by CBL38163.1.
- 5-Dehydroquinate => H2O + 3-Dehydroshikimate in the cytosol. 3-Dehydroquinate hydro-lyase (EC 4.2.1.10), encoded by CBL38165.1.
- NADP + Quinate <=> NADPH + H+ + 5-Dehydroquinate in the cytosol. L-quinate:NADP+ 3-oxidoreductase (EC 1.1.1.282), encoded by CBL38163.1.
- H2O + Phosphoenolpyruvate + D-Erythrose4-phosphate => Phosphate + DAHP in the cytosol. Phosphoenolpyruvate:D-erythrose-4-phosphate C-(1-carboxyvinyl)transferase (phosphate hydrolysing, 2-carboxy-2-oxoethyl-forming) (EC 2.5.1.54, 4.1.2.15), encoded by CBL39487.1 and CBL38914.1.
- DAHP => 5-Dehydroquinate + Phosphate in the cytosol. 2-Dehydro-3-deoxy-D-arabino-heptonate 7-phosphate phosphate-lyase (cyclyzing) (EC 4.2.3.4), encoded by CBL37786.1.